One subsystem of Streptococcus pyogenes MGAS10270 SEED model (ModelSEED/ProjectNotebooks), a genome-scale metabolic model of Streptococcus pyogenes MGAS10270: 3 reactions and 2 genes.

- H2O + Melitose ⇌ D-Fructose + Melibiose in the cytosol. Raffinose fructohydrolase (EC 3.2.1.26), encoded by peg.1610.
- H2O + 6-Phosphosucrose ⇌ D-glucose-6-phosphate + D-Fructose in the cytosol. Sucrose 6-phosphate fructohydrolase (EC 3.2.1.26), encoded by peg.1610.
- ATP + D-Fructose ⇌ ADP + D-fructose-6-phosphate in the cytosol. ATP:D-fructose 6-phosphotransferase (EC 2.7.1.1), encoded by peg.1606.

Subsystem: Sucrose utilization